SRR9222511.asm1 (Gibbons-Lab/2021_microbiome_course_data): Murein Biosynthesis
Organism: an organism or community that the file does not name
13 reactions and 9 genes.
The model file names no subsystems; reactions are grouped by the subsystem or pathway that their identifiers have in BiGG, VMH, KEGG or MetaCyc, so a group may be only a fragment of its pathway.

1. N-Acetylneuraminate pyruvate-lyase, EC 2.5.1.56
   N-Acetyl-D-mannosamine + H2O + Phosphoenolpyruvate <=> N-Acetylneuraminate + Phosphate  (cytosol)

2. Murein D,D-carboxypeptidase (murein5p3p) (periplasm), EC 3.4.16.4
   H2O + Two linked disacharide pentapeptide and tripeptide murein units (uncrosslinked, middle of chain) => D-Alanine + Two linked disacharide tetrapeptide and tripeptide murein units (uncrosslinked, middle of chain)  (periplasm)
   Genes: k141_1141_20

3. Murein L,D-carboxypeptidase (murein4p3p) (periplasm), EC 3.4.17.13
   H2O + Two linked disacharide tetrapeptide and tripeptide murein units (uncrosslinked, middle of chain) => D-Alanine + Two linked disacharide tripeptide murein units (uncrosslinked, middle of chain)  (periplasm)

4. Murein polymerizing transglycosylase
   2 Undecaprenyl-diphospho-N-acetylmuramoyl-(N-acetylglucosamine)-L-ala-D-glu-meso-2,6-diaminopimeloyl-D-ala-D-ala [cytosol] => 2 H+ [cytosol] + Two linked disacharide pentapeptide murein units (uncrosslinked, middle of chain) [periplasm] + 2 Undecaprenyl diphosphate [cytosol]
   Genes: k141_1494_146 or k141_1580_151 or k141_1580_27 or k141_1580_46 or (k141_1494_146 and k141_1580_151) or (k141_1494_146 and k141_1580_27) or (k141_1494_146 and k141_1580_46) or (k141_1494_146 and k141_328_2) or (k141_1494_146 and k141_606_2)

5. Murein crosslinking transpeptidase 1A:(A2pm->D-ala) (periplasm)
   Two linked disacharide pentapeptide murein units (uncrosslinked, middle of chain) => D-Alanine + Two disacharide linked murein units, pentapeptide crosslinked tetrapeptide (A2pm->D-ala) (middle of chain)  (periplasm)
   Genes: k141_1377_124 or k141_1580_151 or k141_1580_27 or k141_1580_46 or k141_181_1 or k141_328_2 or (k141_1377_124 and k141_1580_151) or (k141_1377_124 and k141_1580_46)

6. Murein D,D-carboxypeptidase (murein5px4p) (periplasm), EC 3.4.16.4
   H2O + Two disacharide linked murein units, pentapeptide crosslinked tetrapeptide (A2pm->D-ala) (middle of chain) => D-Alanine + Two disacharide linked murein units, tetrapeptide corsslinked tetrapeptide (A2pm->D-ala) (middle of chain)  (periplasm)
   Genes: k141_1141_20

7. Murein crosslinking transpeptidase 1B:(A2pm->A2pm) (periplasm)
   Two linked disacharide pentapeptide murein units (uncrosslinked, middle of chain) => D-Alanyl-D-alanine + Two disacharide linked murein units, pentapeptide corsslinked tripeptide (A2pm->A2pm) (middle of chain)  (periplasm)
   Genes: k141_1580_151 or k141_1580_27 or k141_1580_46 or k141_328_2

8. Murein D,D-carboxypeptidase (murein5p5p) (periplasm), EC 3.4.16.4
   H2O + Two linked disacharide pentapeptide murein units (uncrosslinked, middle of chain) => D-Alanine + Two linked disacharide pentapeptide and tetrapeptide murein units (uncrosslinked, middle of chain)  (periplasm)
   Genes: k141_1141_20

9. Murein D,D-carboxypeptidase (murein5p4p) (periplasm), EC 3.4.16.4
   H2O + Two linked disacharide pentapeptide and tetrapeptide murein units (uncrosslinked, middle of chain) => D-Alanine + Two linked disacharide tetrapeptide murein units (uncrosslinked, middle of chain)  (periplasm)
   Genes: k141_1141_20

10. Murein L,D-carboxypeptidase (murein4p4p) (periplasm), EC 3.4.17.13
   H2O + Two linked disacharide tetrapeptide murein units (uncrosslinked, middle of chain) => D-Alanine + Two linked disacharide tetrapeptide and tripeptide murein units (uncrosslinked, middle of chain)  (periplasm)

11. Murein polymerizing transglycosylase 2 (three linked units)
   Two linked disacharide pentapeptide murein units (uncrosslinked, middle of chain) [periplasm] + Undecaprenyl-diphospho-N-acetylmuramoyl-(N-acetylglucosamine)-L-ala-D-glu-meso-2,6-diaminopimeloyl-D-ala-D-ala [cytosol] => H+ [cytosol] + Three linked disacharide pentapeptide murein units (uncrosslinked, middle of chain) [periplasm] + Undecaprenyl diphosphate [cytosol]
   Genes: k141_1494_146 or k141_1580_151 or k141_1580_27 or k141_1580_46 or (k141_1494_146 and k141_1580_151) or (k141_1494_146 and k141_1580_27) or (k141_1494_146 and k141_1580_46) or (k141_1494_146 and k141_328_2) or (k141_1494_146 and k141_606_2)

12. Murein crosslinking transpeptidase 1A:(A2pm->D-ala) (periplasm)
   Three linked disacharide pentapeptide murein units (uncrosslinked, middle of chain) => 2 D-Alanine + Three disacharide linked murein units (pentapeptide crosslinked tetrapeptide (A2pm->D-ala) tetrapeptide corsslinked tetrapeptide (A2pm->D-ala)) (middle of chain)  (periplasm)
   Genes: k141_1377_124 or k141_1580_151 or k141_1580_27 or k141_1580_46 or k141_181_1 or k141_328_2 or (k141_1377_124 and k141_1580_151) or (k141_1377_124 and k141_1580_46)

13. Murein D,D-carboxypeptidase (murein5px4px4p) (periplasm), EC 3.4.16.4
   H2O + Three disacharide linked murein units (pentapeptide crosslinked tetrapeptide (A2pm->D-ala) tetrapeptide corsslinked tetrapeptide (A2pm->D-ala)) (middle of chain) => D-Alanine + Three disacharide linked murein units (tetrapeptide crosslinked tetrapeptide (A2pm->D-ala) & tetrapeptide corsslinked tetrapeptide (A2pm->D-ala)) (middle of chain)  (periplasm)
   Genes: k141_1141_20